One subsystem of Lactobacillus sp. UBA5800 (Tjmoutinho/Lactobacillus), a genome-scale metabolic model of Lactobacillus sp. UBA5800: 7 reactions and 6 genes.
The model file names no subsystems; reactions are grouped by the subsystem or pathway that their identifiers have in BiGG, VMH, KEGG or MetaCyc, so a group may be only a fragment of its pathway.

1. ATP:N-ribosylnicotinamide 5'-phosphotransferase, EC 2.7.1.22
   ATP + N-Ribosylnicotinamide <=> ADP + H+ + Nicotinamide ribonucleotide  (cytosol)
   Genes: 1946727_._3_._peg_._311

2. ATP:nicotinamide-nucleotide adenylyltransferase, EC 2.7.7.1, 2.7.7.18
   ATP + Nicotinamide ribonucleotide <=> NAD + PPi  (cytosol)
   Genes: 1946727_._3_._peg_._52

3. ATP:NAD+ 2'-phosphotransferase, EC 2.7.1.23
   ATP + NAD <=> NADP + ADP + H+  (cytosol)
   Genes: 1946727_._3_._peg_._215

4. Nicotinate-nucleotide:pyrophosphate phosphoribosyltransferase (carboxylating), EC 2.4.2.19
   H+ + PRPP + Quinolinate => CO2 + PPi + Nicotinate ribonucleotide  (cytosol)
   Genes: 1946727_._3_._peg_._1048

5. ATP:nicotinamide-nucleotide adenylyltransferase, EC 2.7.7.1, 2.7.7.18
   ATP + Nicotinate ribonucleotide <=> PPi + Deamido-NAD  (cytosol)
   Genes: 1946727_._3_._peg_._52 or 1946727_._3_._peg_._52

6. deamido-NAD+:ammonia ligase (AMP-forming), EC 6.3.1.5, 6.3.5.1
   ATP + NH3 + Deamido-NAD => NAD + PPi + AMP + 2 H+  (cytosol)
   Genes: 1946727_._3_._peg_._1187

7. Nicotinate D-ribonucleotide:diphosphate phosphoribosyltransferase, EC 2.4.2.11
   PPi + Nicotinate ribonucleotide <=> PRPP + Niacin  (cytosol)
   Genes: 1946727_._3_._peg_._1188

Subsystem: Nicotinate and nicotinamide metabolism